One subsystem of Published model iSB619, a genome-scale metabolic model of Staphylococcus aureus subsp. aureus N315: 14 reactions and 14 genes.
The model file names no subsystems; reactions are grouped by the subsystem or pathway that their identifiers have in BiGG, VMH, KEGG or MetaCyc, so a group may be only a fragment of its pathway.

reaction | equation | compartment | EC | gene rule | PMID
acetolactate synthase | H+ + 2 Pyruvate -> (S)-2-Acetolactate + CO2 | cytosol | 2.2.1.6 | SA1860 and (SA1859 or SA2008) | -
dihydroxy-acid dehydratase (2,3-dihydroxy-3-methylbutanoate) | (R)-2,3-Dihydroxy-3-methylbutanoate -> 3-Methyl-2-oxobutanoate + H2O | cytosol | 4.2.1.9 | SA1858 | -
3-Methyl-2-oxobutanoate:lipoamide oxidoreductase(decarboxylating and acceptor-2-methylpropanoylating) | 3-Methyl-2-oxobutanoate + H+ + Lipoamide <-> S-(2-Methylpropanoyl)-dihydrolipoamide + CO2 | cytosol | 1.2.4.4 | SA1348 and SA1347 | -
2-isopropylmalate synthase | 3-Methyl-2-oxobutanoate + Acetyl-CoA + H2O -> 3-Carboxy-3-hydroxy-4-methylpentanoate + Coenzyme A + H+ | cytosol | 2.3.3.13 | SA1862 or SA0837 | -
2-isopropylmalate hydratase | 2-Isopropylmaleate + H2O <-> 3-Carboxy-3-hydroxy-4-methylpentanoate | cytosol | 4.2.1.33 | SA1865 and SA1864 | -
valine transaminase | 2-Oxoglutarate + L-Valine <-> 3-Methyl-2-oxobutanoate + L-Glutamate | cytosol | 2.6.1.42, 2.6.1.6 | SA0512 | -
isoleucine transaminase | 2-Oxoglutarate + L-Isoleucine <-> (S)-3-Methyl-2-oxopentanoate + L-Glutamate | cytosol | 2.6.1.42 | SA0512 | -
leucine transaminase | 2-Oxoglutarate + L-Leucine <-> 4-Methyl-2-oxopentanoate + L-Glutamate | cytosol | 2.6.1.42, 2.6.1.6, 2.6.1.67 | SA0512 | -
Dihydroxy-acid dehydratase (2,3-dihydroxy-3-methylpentanoate) | (R)-2,3-Dihydroxy-3-methylpentanoate -> (S)-3-Methyl-2-oxopentanoate + H2O | cytosol | 4.2.1.9 | SA1858 | -
3-isopropylmalate dehydrogenase | 3-Carboxy-2-hydroxy-4-methylpentanoate + Nicotinamide adenine dinucleotide -> 3-Carboxy-4-methyl-2-oxopentanoate + H+ + Nicotinamide adenine dinucleotide - reduced | cytosol | 1.1.1.85 | SA1863 | -
2-Oxo-4-methyl-3-carboxypentanoate decarboxylation | 3-Carboxy-4-methyl-2-oxopentanoate + H+ -> 4-Methyl-2-oxopentanoate + CO2 | cytosol | 1.1.1.85 | SA1863 | -
3-isopropylmalate dehydratase | 3-Carboxy-2-hydroxy-4-methylpentanoate <-> 2-Isopropylmaleate + H2O | cytosol | 4.2.1.33 | SA1865 and SA1864 | -
L-threonine deaminase | L-Threonine -> 2-Oxobutanoate + Ammonium | cytosol | 4.3.1.19 | SA1271 or SA1866 | -
2-aceto-2-hydroxybutanoate synthase | 2-Oxobutanoate + H+ + Pyruvate -> (S)-2-Aceto-2-hydroxybutanoate + CO2 | cytosol | 2.2.1.6 | SA1860 and (SA1859 or SA2008) | -

Genes: SA1348, SA1347, SA1860, SA1859, SA2008, SA1858, SA0512, SA1863, SA1865, SA1864, SA1862, SA0837, SA1271, SA1866

Subsystem: Valine, leucine, and isoleucine metabolism